SRR22360824_bin.17 (ParkinsonLab/Chicken_microbiome): indole-3-acetate biosynthesis III (bacteria)
Organism: an organism or community that the file does not name
8 reactions and 1 gene.

reaction | equation | compartment | EC | gene rule | PMID
Acetamide amidohydrolase | H2O + Acetamide -> Acetate + NH3 | cytosol | 3.5.1.4 | k141_110587_2034_3476 | -
2-phenylacetamide amidohydrolase | H2O + H+ + 2-Phenylacetamide -> NH3 + PACT | cytosol | 3.5.1.4 | k141_110587_2034_3476 | -
Indole-3-acetamide amidohydrolase | H2O + Indole-3-acetamide -> NH3 + Indoleacetate | cytosol | 3.5.1.4 | k141_110587_2034_3476 | -
4-Guanidinobutanamide amidohydrolase | H2O + 4-Guanidinobutanamide -> NH3 + 4-Guanidinobutanoate | cytosol | 3.5.1.4 | k141_110587_2034_3476 | -
AMID5 | H2O + Acrylamide -> NH3 + Acrylate | cytosol | 3.5.1.4 | k141_110587_2034_3476 | -
Acylamide aminohydrolase | H2O + Benzamide -> NH3 + Benzoate | cytosol | 3.5.1.4 | k141_110587_2034_3476 | -
Monocarboxylic acid amide amidohydrolase | H2O + Monocarboxylic acid amide -> NH3 + Carboxylic acid | cytosol | 3.5.1.4 | k141_110587_2034_3476 | -
Nicotinamidase | H2O + Nicotinamide -> NH3 + Niacin | cytosol | 3.5.1.4 | k141_110587_2034_3476 | -